MGYG000309618.gff (ParkinsonLab/ChickenGIT_modeling), a genome-scale metabolic model of an organism or community that the file does not name: subsystems with one or two reactions (part 1 of 2)

- H2O + ATP => ADP + Phosphate + H+ in the cytosol. ATP phosphohydrolase (protein-secreting) (EC 7.6.2.2, 3.6.3.44), encoded by MGYG000309618_2_93696_91969.
Subsystem: PWY2B4Q-9

- H2O + ATP => ADP + Phosphate + H+ in the cytosol. ATP phosphohydrolase (protein-secreting) (EC 7.6.2.2, 3.6.3.44), encoded by MGYG000309618_2_93696_91969.
- H2O [cytosol] + ATP [cytosol] + fe3 [extracellular space] => ADP [cytosol] + Phosphate [cytosol] + H+ [cytosol] + fe3 [cytosol]. ATP phosphohydrolase (ferric-ion-transporting) (EC 3.6.3.30, 7.2.2.e), encoded by MGYG000309618_46_1986_91.
Subsystem: arsenate detoxification III (mycothiol)

- H2O + ATP => ADP + Phosphate + H+ in the cytosol. ATP phosphohydrolase (protein-secreting) (EC 7.6.2.2, 3.6.3.44), encoded by MGYG000309618_2_93696_91969.
Subsystem: pyrimidine deoxyribonucleotides de novo biosynthesis III

- H2O + ATP => ADP + Phosphate + H+ in the cytosol. ATP phosphohydrolase (protein-secreting) (EC 7.6.2.2, 3.6.3.44), encoded by MGYG000309618_2_93696_91969.
- H2O [cytosol] + ATP [cytosol] + Puromycin [cytosol] => ADP [cytosol] + Phosphate [cytosol] + H+ [cytosol] + Puromycin [extracellular space]. xenobiotic-transporting ATPase (EC 7.6.2.2, 3.6.3.44), encoded by MGYG000309618_2_93696_91969.
Subsystem: oleandomycin activation/inactivation

- H2O + ATP => ADP + Phosphate + H+ in the cytosol. ATP phosphohydrolase (protein-secreting) (EC 7.6.2.2, 3.6.3.44), encoded by MGYG000309618_2_93696_91969.
Subsystem: UTP and CTP dephosphorylation II

- H2O + ATP => ADP + Phosphate + H+ in the cytosol. ATP phosphohydrolase (protein-secreting) (EC 7.6.2.2, 3.6.3.44), encoded by MGYG000309618_2_93696_91969.
Subsystem: pyrimidine deoxyribonucleotides de novo biosynthesis I

- H2O + ATP => ADP + Phosphate + H+ in the cytosol. ATP phosphohydrolase (protein-secreting) (EC 7.6.2.2, 3.6.3.44), encoded by MGYG000309618_2_93696_91969.
Subsystem: UTP and CTP dephosphorylation I

- H2O + ATP => ADP + Phosphate + H+ in the cytosol. ATP phosphohydrolase (protein-secreting) (EC 7.6.2.2, 3.6.3.44), encoded by MGYG000309618_2_93696_91969.
Subsystem: pyrimidine deoxyribonucleotides biosynthesis from CTP

- H2O + ATP => ADP + Phosphate + H+ in the cytosol. ATP phosphohydrolase (protein-secreting) (EC 7.6.2.2, 3.6.3.44), encoded by MGYG000309618_2_93696_91969.
Subsystem: poly(ribitol phosphate) wall teichoic acid biosynthesis I (B. subtilis)

- H2O + ATP => ADP + Phosphate + H+ in the cytosol. ATP phosphohydrolase (protein-secreting) (EC 7.6.2.2, 3.6.3.44), encoded by MGYG000309618_2_93696_91969.
Subsystem: poly(ribitol phosphate) wall teichoic acid biosynthesis II (S. aureus)

- H2O + ATP => ADP + Phosphate + H+ in the cytosol. ATP phosphohydrolase (protein-secreting) (EC 7.6.2.2, 3.6.3.44), encoded by MGYG000309618_2_93696_91969.
Subsystem: poly(3-O-beta-D-glucopyranosyl-N-acetylgalactosamine 1-phosphate) wall teichoic acid biosynthesis

- H2O + ATP => ADP + Phosphate + H+ in the cytosol. ATP phosphohydrolase (protein-secreting) (EC 7.6.2.2, 3.6.3.44), encoded by MGYG000309618_2_93696_91969.
Subsystem: ATP biosynthesis

- H2O + ATP => ADP + Phosphate + H+ in the cytosol. ATP phosphohydrolase (protein-secreting) (EC 7.6.2.2, 3.6.3.44), encoded by MGYG000309618_2_93696_91969.
- H2O [cytosol] + ATP [cytosol] + fe3 [extracellular space] => ADP [cytosol] + Phosphate [cytosol] + H+ [cytosol] + fe3 [cytosol]. ATP phosphohydrolase (ferric-ion-transporting) (EC 3.6.3.30, 7.2.2.e), encoded by MGYG000309618_46_1986_91.
Subsystem: arsenate detoxification II

- H2O + ATP => ADP + Phosphate + H+ in the cytosol. ATP phosphohydrolase (protein-secreting) (EC 7.6.2.2, 3.6.3.44), encoded by MGYG000309618_2_93696_91969.
- H2O [cytosol] + ATP [cytosol] + Mn2+ [extracellular space] => ADP [cytosol] + Phosphate [cytosol] + H+ [cytosol] + Mn2+ [cytosol]. ABC-type manganese permease complex (EC 3.6.3.35, 3.A.1.15.-, 7.2.2.c), encoded by MGYG000309618_19_9477_12194.
Subsystem: molybdenum cofactor biosynthesis

- H2O + ATP => ADP + Phosphate + H+ in the cytosol. ATP phosphohydrolase (protein-secreting) (EC 7.6.2.2, 3.6.3.44), encoded by MGYG000309618_2_93696_91969.
- H2O [cytosol] + ATP [cytosol] + fe3 [extracellular space] => ADP [cytosol] + Phosphate [cytosol] + H+ [cytosol] + fe3 [cytosol]. ATP phosphohydrolase (ferric-ion-transporting) (EC 3.6.3.30, 7.2.2.e), encoded by MGYG000309618_46_1986_91.
Subsystem: roxarsone degradation I

- H2O + ATP => ADP + Phosphate + H+ in the cytosol. ATP phosphohydrolase (protein-secreting) (EC 7.6.2.2, 3.6.3.44), encoded by MGYG000309618_2_93696_91969.
Subsystem: PWY-8421

- H2O + ATP => ADP + Phosphate + H+ in the cytosol. ATP phosphohydrolase (protein-secreting) (EC 7.6.2.2, 3.6.3.44), encoded by MGYG000309618_2_93696_91969.
Subsystem: PWY-8422

- H2O + ATP => ADP + Phosphate + H+ in the cytosol. ATP phosphohydrolase (protein-secreting) (EC 7.6.2.2, 3.6.3.44), encoded by MGYG000309618_2_93696_91969.
Subsystem: PWY-8423

- H2O + ATP => ADP + Phosphate + H+ in the cytosol. ATP phosphohydrolase (protein-secreting) (EC 7.6.2.2, 3.6.3.44), encoded by MGYG000309618_2_93696_91969.
Subsystem: poly(glycerol phosphate) wall teichoic acid biosynthesis

- H2O + ATP => ADP + Phosphate + H+ in the cytosol. ATP phosphohydrolase (protein-secreting) (EC 7.6.2.2, 3.6.3.44), encoded by MGYG000309618_2_93696_91969.
- H2O [cytosol] + ATP [cytosol] + Phosphate [extracellular space] => ADP [cytosol] + 2 Phosphate [cytosol] + H+ [cytosol]. phosphate-transporting ATPase (EC 3.6.3.27, 3.A.1.7.-, 7.3.2.1), encoded by MGYG000309618_1_127517_126552.
Subsystem: PI-ABC-TRANS

- H2O + ATP => ADP + Phosphate + H+ in the cytosol. ATP phosphohydrolase (protein-secreting) (EC 7.6.2.2, 3.6.3.44), encoded by MGYG000309618_2_93696_91969.
Subsystem: EXC-STARCH-N27

- H2O + ATP => ADP + Phosphate + H+ in the cytosol. ATP phosphohydrolase (protein-secreting) (EC 7.6.2.2, 3.6.3.44), encoded by MGYG000309618_2_93696_91969.
Subsystem: NA-F0F1ATPSYN

- ATP + H+ + AMP <=> 2 ADP in the cytosol. ATP:AMP phosphotransferase (EC 2.7.4.3), encoded by MGYG000309618_17_4466_3855.
- ATP + H+ + dAMP <=> ADP + dADP in the cytosol. ATP:dAMP phosphotransferase (EC 2.7.4.3), encoded by MGYG000309618_17_4466_3855.
Subsystem: adenosine ribonucleotides de novo biosynthesis

- H2O + ATP + L-Methionine => Phosphate + H+ + PPi + S-Adenosyl-L-methionine in the cytosol. ATP:L-methionine S-adenosyltransferase (EC 2.5.1.6, 2.4.2.13), encoded by MGYG000309618_3_27563_28627.
- H2O + ATP + Selenomethionine => Phosphate + H+ + PPi + Se-Adenosylselenomethionine in the cytosol. ATP:L-selenomethione S-adenosyltransferase (EC 2.5.1.6, 2.4.2.13), encoded by MGYG000309618_3_27563_28627.
Subsystem: L-methionine degradation I (to L-homocysteine)

- H2O + ATP + L-Methionine => Phosphate + H+ + PPi + S-Adenosyl-L-methionine in the cytosol. ATP:L-methionine S-adenosyltransferase (EC 2.5.1.6, 2.4.2.13), encoded by MGYG000309618_3_27563_28627.
- H2O + ATP + Selenomethionine => Phosphate + H+ + PPi + Se-Adenosylselenomethionine in the cytosol. ATP:L-selenomethione S-adenosyltransferase (EC 2.5.1.6, 2.4.2.13), encoded by MGYG000309618_3_27563_28627.
Subsystem: S-adenosyl-L-methionine cycle II

- H2O + ATP + L-Methionine => Phosphate + H+ + PPi + S-Adenosyl-L-methionine in the cytosol. ATP:L-methionine S-adenosyltransferase (EC 2.5.1.6, 2.4.2.13), encoded by MGYG000309618_3_27563_28627.
- H2O + ATP + Selenomethionine => Phosphate + H+ + PPi + Se-Adenosylselenomethionine in the cytosol. ATP:L-selenomethione S-adenosyltransferase (EC 2.5.1.6, 2.4.2.13), encoded by MGYG000309618_3_27563_28627.
Subsystem: S-adenosyl-L-methionine salvage I

- H2O + ATP + L-Methionine => Phosphate + H+ + PPi + S-Adenosyl-L-methionine in the cytosol. ATP:L-methionine S-adenosyltransferase (EC 2.5.1.6, 2.4.2.13), encoded by MGYG000309618_3_27563_28627.
- H2O + ATP + Selenomethionine => Phosphate + H+ + PPi + Se-Adenosylselenomethionine in the cytosol. ATP:L-selenomethione S-adenosyltransferase (EC 2.5.1.6, 2.4.2.13), encoded by MGYG000309618_3_27563_28627.
Subsystem: S-adenosyl-L-methionine biosynthesis

- H2O + ATP + L-Methionine => Phosphate + H+ + PPi + S-Adenosyl-L-methionine in the cytosol. ATP:L-methionine S-adenosyltransferase (EC 2.5.1.6, 2.4.2.13), encoded by MGYG000309618_3_27563_28627.
- H2O + ATP + Selenomethionine => Phosphate + H+ + PPi + Se-Adenosylselenomethionine in the cytosol. ATP:L-selenomethione S-adenosyltransferase (EC 2.5.1.6, 2.4.2.13), encoded by MGYG000309618_3_27563_28627.
Subsystem: PWY-6151-GS

- H2O + NAD + 2-Oxopropanal => 2 H+ + Pyruvate + NADH in the cytosol. Pyruvaldehyde:NAD+ oxidoreductase (EC 1.2.1.22), encoded by MGYG000309618_13_11672_13105.
- H2O + NAD + L-Lactaldehyde => 2 H+ + NADH + L-Lactate in the cytosol. (S)-lactaldehyde:NAD+ oxidoreductase (EC 1.2.1.21), encoded by MGYG000309618_13_11672_13105.
Subsystem: L-lactaldehyde degradation (aerobic)

- H2O + NAD + 2-Oxopropanal => 2 H+ + Pyruvate + NADH in the cytosol. Pyruvaldehyde:NAD+ oxidoreductase (EC 1.2.1.22), encoded by MGYG000309618_13_11672_13105.
- H2O + NAD + L-Lactaldehyde => 2 H+ + NADH + L-Lactate in the cytosol. (S)-lactaldehyde:NAD+ oxidoreductase (EC 1.2.1.21), encoded by MGYG000309618_13_11672_13105.
Subsystem: lactate biosynthesis (archaea)

- H2O + NAD + 2-Oxopropanal => 2 H+ + Pyruvate + NADH in the cytosol. Pyruvaldehyde:NAD+ oxidoreductase (EC 1.2.1.22), encoded by MGYG000309618_13_11672_13105.
Subsystem: methylglyoxal degradation VII

- H2O + NAD + 2-Oxopropanal => 2 H+ + Pyruvate + NADH in the cytosol. Pyruvaldehyde:NAD+ oxidoreductase (EC 1.2.1.22), encoded by MGYG000309618_13_11672_13105.
- H2O + NAD + L-Lactaldehyde => 2 H+ + NADH + L-Lactate in the cytosol. (S)-lactaldehyde:NAD+ oxidoreductase (EC 1.2.1.21), encoded by MGYG000309618_13_11672_13105.
Subsystem: L-rhamnose degradation II

- Phosphate + Acetyl-CoA <=> CoA + Acetylphosphate in the cytosol. acetyl-CoA:phosphate acetyltransferase (EC 2.3.1.8), encoded by MGYG000309618_21_15661_16635.
- ATP + Acetate <=> ADP + Acetylphosphate in the cytosol. ATP:acetate phosphotransferase (EC 2.7.2.1), encoded by MGYG000309618_21_16668_17849.
Subsystem: L-lysine fermentation to acetate and butanoate

- Phosphate + Acetyl-CoA <=> CoA + Acetylphosphate in the cytosol. acetyl-CoA:phosphate acetyltransferase (EC 2.3.1.8), encoded by MGYG000309618_21_15661_16635.
- ATP + Acetate <=> ADP + Acetylphosphate in the cytosol. ATP:acetate phosphotransferase (EC 2.7.2.1), encoded by MGYG000309618_21_16668_17849.
Subsystem: gallate degradation III (anaerobic)

- Phosphate + Acetyl-CoA <=> CoA + Acetylphosphate in the cytosol. acetyl-CoA:phosphate acetyltransferase (EC 2.3.1.8), encoded by MGYG000309618_21_15661_16635.
- ATP + Acetate <=> ADP + Acetylphosphate in the cytosol. ATP:acetate phosphotransferase (EC 2.7.2.1), encoded by MGYG000309618_21_16668_17849.
Subsystem: acetate and ATP formation from acetyl-CoA I

- Phosphate + Acetyl-CoA <=> CoA + Acetylphosphate in the cytosol. acetyl-CoA:phosphate acetyltransferase (EC 2.3.1.8), encoded by MGYG000309618_21_15661_16635.
Subsystem: sulfoacetaldehyde degradation I

- Phosphate + Acetyl-CoA <=> CoA + Acetylphosphate in the cytosol. acetyl-CoA:phosphate acetyltransferase (EC 2.3.1.8), encoded by MGYG000309618_21_15661_16635.
- ATP + Acetate <=> ADP + Acetylphosphate in the cytosol. ATP:acetate phosphotransferase (EC 2.7.2.1), encoded by MGYG000309618_21_16668_17849.
Subsystem: pyruvate fermentation to acetate II

- Phosphate + Acetyl-CoA <=> CoA + Acetylphosphate in the cytosol. acetyl-CoA:phosphate acetyltransferase (EC 2.3.1.8), encoded by MGYG000309618_21_15661_16635.
Subsystem: sulfolactate degradation II

- H2O + L-Glutamine => NH3 + L-Glutamate in the cytosol. L-Glutamine amidohydrolase (EC 3.5.1.38, 3.5.1.2), no gene assigned.
- H2O + D-Glutamine => NH3 + D-Glutamate in the cytosol. D-Glutamine amidohydrolase (EC 3.5.1.38, 3.5.1.2), no gene assigned.
Subsystem: ammonia assimilation cycle III

- H2O + L-Glutamine => NH3 + L-Glutamate in the cytosol. L-Glutamine amidohydrolase (EC 3.5.1.38, 3.5.1.2), no gene assigned.
- H2O + D-Glutamine => NH3 + D-Glutamate in the cytosol. D-Glutamine amidohydrolase (EC 3.5.1.38, 3.5.1.2), no gene assigned.
Subsystem: L-glutamine degradation I

- H2O + L-Glutamine => NH3 + L-Glutamate in the cytosol. L-Glutamine amidohydrolase (EC 3.5.1.38, 3.5.1.2), no gene assigned.
- H2O + D-Glutamine => NH3 + D-Glutamate in the cytosol. D-Glutamine amidohydrolase (EC 3.5.1.38, 3.5.1.2), no gene assigned.
Subsystem: L-glutamate biosynthesis I

- H2O + NADP + 2,5-Dioxopentanoate <=> 2 H+ + NADPH + 2-Oxoglutarate in the cytosol. 2,5-dioxopentanoate:NADP+ 5-oxidoreductase (EC 1.2.1.3, 1.1.1.70), encoded by MGYG000309618_13_11681_13096 or MGYG000309618_1_1378_86.
Subsystem: trans-4-hydroxy-L-proline degradation II

- H2O + NADP + 2,5-Dioxopentanoate <=> 2 H+ + NADPH + 2-Oxoglutarate in the cytosol. 2,5-dioxopentanoate:NADP+ 5-oxidoreductase (EC 1.2.1.3, 1.1.1.70), encoded by MGYG000309618_13_11681_13096 or MGYG000309618_1_1378_86.
Subsystem: L-arabinose degradation III

- H2O + NADP + 2,5-Dioxopentanoate <=> 2 H+ + NADPH + 2-Oxoglutarate in the cytosol. 2,5-dioxopentanoate:NADP+ 5-oxidoreductase (EC 1.2.1.3, 1.1.1.70), encoded by MGYG000309618_13_11681_13096 or MGYG000309618_1_1378_86.
Subsystem: D-galacturonate degradation II

- H2O + NADP + 2,5-Dioxopentanoate <=> 2 H+ + NADPH + 2-Oxoglutarate in the cytosol. 2,5-dioxopentanoate:NADP+ 5-oxidoreductase (EC 1.2.1.3, 1.1.1.70), encoded by MGYG000309618_13_11681_13096 or MGYG000309618_1_1378_86.
Subsystem: D-galactarate degradation II

- H2O + NADP + 2,5-Dioxopentanoate <=> 2 H+ + NADPH + 2-Oxoglutarate in the cytosol. 2,5-dioxopentanoate:NADP+ 5-oxidoreductase (EC 1.2.1.3, 1.1.1.70), encoded by MGYG000309618_13_11681_13096 or MGYG000309618_1_1378_86.
Subsystem: D-glucarate degradation II

- H2O + NADP + 2,5-Dioxopentanoate <=> 2 H+ + NADPH + 2-Oxoglutarate in the cytosol. 2,5-dioxopentanoate:NADP+ 5-oxidoreductase (EC 1.2.1.3, 1.1.1.70), encoded by MGYG000309618_13_11681_13096 or MGYG000309618_1_1378_86.
Subsystem: D-glucuronate degradation II

- H2O + NADP + 2,5-Dioxopentanoate <=> 2 H+ + NADPH + 2-Oxoglutarate in the cytosol. 2,5-dioxopentanoate:NADP+ 5-oxidoreductase (EC 1.2.1.3, 1.1.1.70), encoded by MGYG000309618_13_11681_13096 or MGYG000309618_1_1378_86.
Subsystem: L-lyxonate degradation

- H2O + NADP + 2,5-Dioxopentanoate <=> 2 H+ + NADPH + 2-Oxoglutarate in the cytosol. 2,5-dioxopentanoate:NADP+ 5-oxidoreductase (EC 1.2.1.3, 1.1.1.70), encoded by MGYG000309618_13_11681_13096 or MGYG000309618_1_1378_86.
Subsystem: D-xylose degradation V

- 2 H+ + O2 + Oxalate => 2 CO2 + H2O2 in the cytosol. oxalate:oxygen oxidoreductase (EC 1.2.3.4), encoded by MGYG000309618_8_7163_8899.
Subsystem: oxalate degradation IV

- UTP + Glucose-1-phosphate <=> PPi + UDP-glucose in the cytosol. UTP:alpha-D-glucose-1-phosphate uridylyltransferase (EC 2.7.7.64, 2.7.7.9), encoded by MGYG000309618_3_9958_9107.
Subsystem: sucrose degradation II (sucrose synthase)

- UTP + Glucose-1-phosphate <=> PPi + UDP-glucose in the cytosol. UTP:alpha-D-glucose-1-phosphate uridylyltransferase (EC 2.7.7.64, 2.7.7.9), encoded by MGYG000309618_3_9958_9107.
Subsystem: UDP-alpha-D-glucose biosynthesis I

- UTP + Glucose-1-phosphate <=> PPi + UDP-glucose in the cytosol. UTP:alpha-D-glucose-1-phosphate uridylyltransferase (EC 2.7.7.64, 2.7.7.9), encoded by MGYG000309618_3_9958_9107.
Subsystem: type I lipoteichoic acid biosynthesis (S. aureus)

- ATP + Acetate <=> ADP + Acetylphosphate in the cytosol. ATP:acetate phosphotransferase (EC 2.7.2.1), encoded by MGYG000309618_21_16668_17849.
Subsystem: purine nucleobases degradation I (anaerobic)

- ATP + Acetate <=> ADP + Acetylphosphate in the cytosol. ATP:acetate phosphotransferase (EC 2.7.2.1), encoded by MGYG000309618_21_16668_17849.
Subsystem: glycine degradation (Stickland reaction)

- L-Alanine + Glyoxalate => Pyruvate + Glycine in the cytosol. L-Alanine:glyoxylate aminotransferase (EC 2.6.1.44), encoded by MGYG000309618_1_50669_51742 or MGYG000309618_1_84658_83504.
Subsystem: glycine biosynthesis III

- UDP-N-acetylglucosamine <=> UDP-N-acetyl-D-galactosamine in the cytosol. UDP-N-acetyl-D-glucosamine 4-epimerase (EC 5.1.3.7), encoded by MGYG000309618_27_562_1548.
Subsystem: UDP-N-acetyl-D-galactosamine biosynthesis I

- UDP-N-acetylglucosamine <=> UDP-N-acetyl-D-galactosamine in the cytosol. UDP-N-acetyl-D-glucosamine 4-epimerase (EC 5.1.3.7), encoded by MGYG000309618_27_562_1548.
Subsystem: teichuronic acid biosynthesis (B. subtilis 168)

- H2O + NAD + Formaldehyde => 2 H+ + NADH + Formate in the cytosol. Formaldehyde:NAD+ oxidoreductase (EC 1.2.1.46), encoded by MGYG000309618_13_11666_13090.
Subsystem: formaldehyde oxidation IV (thiol-independent)

- Phosphoenolpyruvate + UDP-N-acetylglucosamine => Phosphate + UDP-N-acetylglucosamine enolpyruvate in the cytosol. Phosphoenolpyruvate:UDP-N-acetyl-D-glucosamine 1-carboxyvinyl-transferase (EC 2.5.1.7), encoded by MGYG000309618_3_56840_58078.
- D-Glucosamine1-phosphate <=> D-Glucosamine phosphate in the cytosol. D-Glucosamine 1-phosphate 1,6-phosphomutase (EC 5.4.2.10), encoded by MGYG000309618_3_34751_33468.
Subsystem: peptidoglycan recycling I

- H2O + NADP + Acetaldehyde => 2 H+ + Acetate + NADPH in the cytosol. Acetaldehyde:NADP+ oxidoreductase (EC 1.2.1.5), encoded by MGYG000309618_13_11681_13096.
- H2O + NADP + 6-Oxohexanoate <=> 2 H+ + NADPH + Adipate in the cytosol. 6-Oxohexanoate:NADP oxidoreductase (EC 1.2.1.63), encoded by MGYG000309618_13_11672_13105.
Subsystem: 1,2-dichloroethane degradation

- H2O + NADP + Acetaldehyde => 2 H+ + Acetate + NADPH in the cytosol. Acetaldehyde:NADP+ oxidoreductase (EC 1.2.1.5), encoded by MGYG000309618_13_11681_13096.
- H2O + NADP + 6-Oxohexanoate <=> 2 H+ + NADPH + Adipate in the cytosol. 6-Oxohexanoate:NADP oxidoreductase (EC 1.2.1.63), encoded by MGYG000309618_13_11672_13105.
Subsystem: L-carnitine degradation III

- H2O + NAD + 4-Oxobutanoate => 2 H+ + NADH + Succinate in the cytosol. Succinate-semialdehyde:NAD+ oxidoreductase (EC 1.2.1.24), encoded by MGYG000309618_13_11681_13096.
Subsystem: 4-aminobutanoate degradation I

- H2O + NAD + 4-Oxobutanoate => 2 H+ + NADH + Succinate in the cytosol. Succinate-semialdehyde:NAD+ oxidoreductase (EC 1.2.1.24), encoded by MGYG000309618_13_11681_13096.
Subsystem: N-methylpyrrolidone degradation

- H2O + NADP + 4-Oxobutanoate => 2 H+ + NADPH + Succinate in the cytosol. Succinate-semialdehyde:NADP+ oxidoreductase (EC 1.2.1.79), encoded by MGYG000309618_13_11681_13096.
- H2O + NAD + 5-Carboxymethyl-2-hydroxymuconic semialdehyde <=> 2 H+ + NADH + 5-Carboxymethyl-2-hydroxymuconate in the cytosol. 5-carboxymethyl-2-hydroxymuconic-semialdehyde:NAD+ oxidoreductase (EC 1.2.1.60), encoded by MGYG000309618_13_11672_13105.
Subsystem: 4-hydroxyphenylacetate degradation

- H2O + NADP + 4-Oxobutanoate => 2 H+ + NADPH + Succinate in the cytosol. Succinate-semialdehyde:NADP+ oxidoreductase (EC 1.2.1.79), encoded by MGYG000309618_13_11681_13096.
Subsystem: TCA cycle IV (2-oxoglutarate decarboxylase)

- H2O + NADP + 4-Oxobutanoate => 2 H+ + NADPH + Succinate in the cytosol. Succinate-semialdehyde:NADP+ oxidoreductase (EC 1.2.1.79), encoded by MGYG000309618_13_11681_13096.
Subsystem: nicotine degradation I (pyridine pathway)

- H2O + NADP + 4-Oxobutanoate => 2 H+ + NADPH + Succinate in the cytosol. Succinate-semialdehyde:NADP+ oxidoreductase (EC 1.2.1.79), encoded by MGYG000309618_13_11681_13096.
Subsystem: 4-aminobutanoate degradation II

- H2O + NADP + 4-Oxobutanoate => 2 H+ + NADPH + Succinate in the cytosol. Succinate-semialdehyde:NADP+ oxidoreductase (EC 1.2.1.79), encoded by MGYG000309618_13_11681_13096.
Subsystem: nicotine degradation II (pyrrolidine pathway)

- CoA + NADP + 3-Oxopropanoate <=> H+ + NADPH + Malonyl-CoA in the cytosol. 3-oxopropanoate:NADP+ oxidoreductase (CoA-malonylating) (EC 1.2.1.18), encoded by MGYG000309618_13_11672_13105.
Subsystem: 3-hydroxypropanoate cycle

- CoA + NADP + 3-Oxopropanoate <=> H+ + NADPH + Malonyl-CoA in the cytosol. 3-oxopropanoate:NADP+ oxidoreductase (CoA-malonylating) (EC 1.2.1.18), encoded by MGYG000309618_13_11672_13105.
Subsystem: glyoxylate assimilation

- ATP + Glycerol => ADP + H+ + Glycerol-3-phosphate in the cytosol. ATP:glycerol 3-phosphotransferase (EC 2.7.1.30), encoded by MGYG000309618_24_8215_9645.
Subsystem: glycerol degradation I

- Phosphate + Propionyl-CoA <=> CoA + Propionyl phosphate in the cytosol. propanoyl-CoA:phosphate propanoyltransferase (EC 2.3.1.222), encoded by MGYG000309618_21_15661_16635.
- ATP + H+ + Isobutyrate <=> ADP + 2-Methylpropionyl phosphate in the cytosol. ATP:branched-chain-fatty-acid 1-phosphotransferase (EC 2.7.2.7, 2.7.2.1, 2.7.2.15, 2.7.2.14), encoded by MGYG000309618_21_16671_17852.
Subsystem: L-threonine degradation I

- ATP + Formate + Tetrahydrofolate => ADP + Phosphate + 10-Formyltetrahydrofolate in the cytosol. Formate:tetrahydrofolate ligase (ADP-forming) (EC 6.3.4.3), encoded by MGYG000309618_20_10997_12532.
Subsystem: reductive acetyl coenzyme A pathway I (homoacetogenic bacteria)

- ATP + Formate + Tetrahydrofolate => ADP + Phosphate + 10-Formyltetrahydrofolate in the cytosol. Formate:tetrahydrofolate ligase (ADP-forming) (EC 6.3.4.3), encoded by MGYG000309618_20_10997_12532.
Subsystem: formate assimilation into 5,10-methylenetetrahydrofolate

- ATP + Formate + Tetrahydrofolate => ADP + Phosphate + 10-Formyltetrahydrofolate in the cytosol. Formate:tetrahydrofolate ligase (ADP-forming) (EC 6.3.4.3), encoded by MGYG000309618_20_10997_12532.
Subsystem: folate polyglutamylation

- ATP + Formate + Tetrahydrofolate => ADP + Phosphate + 10-Formyltetrahydrofolate in the cytosol. Formate:tetrahydrofolate ligase (ADP-forming) (EC 6.3.4.3), encoded by MGYG000309618_20_10997_12532.
Subsystem: folate transformations I

- ATP + Formate + Tetrahydrofolate => ADP + Phosphate + 10-Formyltetrahydrofolate in the cytosol. Formate:tetrahydrofolate ligase (ADP-forming) (EC 6.3.4.3), encoded by MGYG000309618_20_10997_12532.
Subsystem: LWP-GS

- NAD + Glycerol <=> H+ + NADH + D-Glyceraldehyde in the cytosol. Glycerol:NAD+ oxidoreductase (EC 1.1.1.1), encoded by MGYG000309618_13_15826_16908.
Subsystem: methylglyoxal degradation III

- H2O + Uridine <=> Uracil + D-Ribose in the cytosol. Uridine ribohydrolase (EC 3.2.2.3), encoded by MGYG000309618_8_7163_8899.
- H2O + Uridine <=> Uracil + beta-D-Ribofuranose in the cytosol. Uridine ribohydrolase (EC 3.2.2.3), encoded by MGYG000309618_8_7163_8899.
Subsystem: pyrimidine ribonucleosides salvage II

- H2O + Uridine <=> Uracil + D-Ribose in the cytosol. Uridine ribohydrolase (EC 3.2.2.3), encoded by MGYG000309618_8_7163_8899.
- H2O + Uridine <=> Uracil + beta-D-Ribofuranose in the cytosol. Uridine ribohydrolase (EC 3.2.2.3), encoded by MGYG000309618_8_7163_8899.
Subsystem: pyrimidine ribonucleosides salvage III

- H2O + NAD + p-Hydroxybenzaldehyde <=> 2 H+ + NADH + 4-Hydroxybenzoate in the cytosol. 4-hydroxybenzaldehyde:NAD+ oxidoreductase (EC 1.2.1.28), encoded by MGYG000309618_13_11636_13102.
- H2O + NAD + 3-Hydroxybenzaldehyde <=> 2 H+ + NADH + 3-Hydroxybenzoate in the cytosol. 3-hydroxybenzaldehyde:NAD+ oxidoreductase (EC 1.2.1.28), encoded by MGYG000309618_13_11636_13102.
Subsystem: 4-hydroxymandelate degradation

- H2O + NAD + Glycolaldehyde <=> 2 H+ + NADH + Glycolate in the cytosol. glycolaldehyde:NAD+ oxidoreductase (EC 1.2.1.21), encoded by MGYG000309618_13_11672_13105.
- H2O + NAD + L-Lactaldehyde => 2 H+ + NADH + L-Lactate in the cytosol. (S)-lactaldehyde:NAD+ oxidoreductase (EC 1.2.1.21), encoded by MGYG000309618_13_11672_13105.
Subsystem: D-arabinose degradation I

- NAD + L-Threonine => H+ + NADH + L-2-Amino-acetoacetate in the cytosol. L-Threonine:NAD+ oxidoreductase (EC 1.1.1.103), encoded by MGYG000309618_13_15826_16908.
Subsystem: aminopropanol phosphate biosynthesis II

- NAD + L-Threonine => H+ + NADH + L-2-Amino-acetoacetate in the cytosol. L-Threonine:NAD+ oxidoreductase (EC 1.1.1.103), encoded by MGYG000309618_13_15826_16908.
Subsystem: L-threonine degradation III (to methylglyoxal)